# Degradation of aromatic compounds - Citrobacter koseri
KEGG pathway cko01220
Organism: Citrobacter koseri (Prokaryotes > Bacteria > Enterobacteria > Citrobacter)
The steps and any description are KEGG's general ones. This genome's genes are matched to them by orthology.
Class: Pathway map

## Reactions
* Acetaldehyde => Acetyl-CoA. Acetaldehyde + CoA + NAD+ <=> Acetyl-CoA + NADH + H+ (R00228, EC 1.2.1.10). Catalysed by acetaldehyde dehydrogenase / alcohol dehydrogenase: CKO_01318.
* 3-Carboxy-cis,cis-muconate => 2-Carboxy-2,5-dihydro-5-oxofuran-2-acetate. 2-Carboxy-2,5-dihydro-5-oxofuran-2-acetate <=> 3-Carboxy-cis,cis-muconate (R03307, EC 5.5.1.2). Catalysed by 3-carboxy-cis,cis-muconate cycloisomerase: CKO_03720.
* 2-Carboxy-2,5-dihydro-5-oxofuran-2-acetate => 2-Oxo-2,3-dihydrofuran-5-acetate. 2-Carboxy-2,5-dihydro-5-oxofuran-2-acetate <=> 2-Oxo-2,3-dihydrofuran-5-acetate + CO2 (R03470, EC 4.1.1.44). Catalysed by 4-carboxymuconolactone decarboxylase: CKO_03053.
* Phenol => 4-Hydroxybenzoate. 4-Hydroxybenzoate <=> Phenol + CO2 (R01238, EC 4.1.1.61). Catalysed by vanillate/4-hydroxybenzoate decarboxylase subunit C: CKO_04097; flavin prenyltransferase: CKO_00475, CKO_04098; vanillate/4-hydroxybenzoate decarboxylase subunit D: CKO_04096.
* 1-Hydroxymethylnaphthalene => 1-Naphthaldehyde. 1-Hydroxymethylnaphthalene + NAD+ <=> 1-Naphthaldehyde + NADH + H+ (R06917, EC 1.1.1.1). Catalysed by alcohol dehydrogenase: CKO_03104; S-(hydroxymethyl)glutathione dehydrogenase / alcohol dehydrogenase: CKO_01455; acetaldehyde dehydrogenase / alcohol dehydrogenase: CKO_01318; alcohol dehydrogenase: CKO_03104, CKO_05045.
* (2-Naphthyl)methanol => 2-Naphthaldehyde. (2-Naphthyl)methanol + NAD+ <=> 2-Naphthaldehyde + NADH + H+ (R06927, EC 1.1.1.1). Catalysed by alcohol dehydrogenase: CKO_03104; S-(hydroxymethyl)glutathione dehydrogenase / alcohol dehydrogenase: CKO_01455; acetaldehyde dehydrogenase / alcohol dehydrogenase: CKO_01318; alcohol dehydrogenase: CKO_03104, CKO_05045.
